Generated by homology with MetaCyc database (JunGeng/Microbiota-D3): all-trans-farnesol biosynthesis
Organism: Alistipes shahii WAL 8301
3 reactions and 2 genes.

1. geranyl pyrophosphate synthase;dimethylallyltransferase;geranylpyrophosphate synthase;geranyl diphosphate synthase;dimethylallyltranstransferase (GPPSYN-RXN), EC 2.5.1.1
   dimethylallyl diphosphate + isopentenyl diphosphate → geranyl diphosphate + diphosphate  (system)
   Genes: NQ492_RS08580
   Rhea 22408; KEGG R01658

2. farnesyl diphosphate synthase;omega,E,E-farnesyl diphosphate synthase;farnesyl pyrophosphate synthase (FPPSYN-RXN), EC 2.5.1.10
   isopentenyl diphosphate + geranyl diphosphate → (2E,6E)-farnesyl diphosphate + diphosphate  (system)
   Genes: NQ492_RS08580
   Rhea 19361; KEGG R02003

3. (E,E,)-farnesol synthase;(2E,6E)-farnesyl diphosphate phosphatase (RXN-8617), EC 3.1.7.6
   (2E,6E)-farnesyl diphosphate + H2O → (2E,6E)-farnesol + diphosphate  (system)
   Genes: WP_044054018.1
   Rhea 27527; KEGG R08697

Genes: NQ492_RS08580, WP_044054018.1